One subsystem of AGORA2 Klebsiella pneumoniae VAKPC270, a genome-scale metabolic model of Klebsiella pneumoniae VAKPC270, version 2.01: 10 reactions and 15 genes.
Reactions are grouped by the subsystem they have in other AGORA2 strains.

- alpha-L-Fucoside + Water <=> L-fucose + alcohol in the cytoplasm. alpha-L-fucoside fucohydrolase, encoded by WP_002888696.1.
- CMP-N-acetyl-beta-neuraminate(2-) + alpha-N-acetylneuraminosyl-(2->3)-beta-D-galactosyl-(1->4)-beta-D-glucosylceramide(1-) <=> CMP + GD3 + proton in the cytoplasm. CMP-N-acetylneuraminate:alpha-N-acetylneuraminyl-2,3-beta-D-galactoside alpha-2,8-N-acetylneuraminyltransferase, encoded by WP_004144656.1 or HK42_RS23455.
- alpha-N-Acetylneuraminyl-2,3-beta-D-galactosyl-R + CMP-N-acetyl-beta-neuraminate(2-) <=> alpha-N-Acetylneuraminyl-2,8-alpha-N-acetylneuraminyl-2,3-beta-D- galactosyl-R + CMP + proton in the cytoplasm. CMP-N-acetylneuraminate:alpha-N-acetylneuraminyl-2,3-beta-D-galactoside alpha-2,8-N-acetylneuraminyltransferase, encoded by HK42_RS23455 or WP_004144656.1.
- N-acetylneuraminate + GT1b <=> GQ1 + Water in the cytoplasm. Acylneuraminyl hydrolase, encoded by HK42_RS12175 or WP_002912825.1 or WP_004151964.1 or HK42_RS03260 or HK42_RS22255.
- N-acetylneuraminate + D-galactosyl-N-acylsphingosine + proton <=> N-Acetylneuraminyl-Galactosylceramide + Water in the cytoplasm. Acylneuraminyl hydrolase, encoded by HK42_RS22255 or HK42_RS03260 or WP_002912825.1 or WP_004151964.1 or HK42_RS12175.
- beta-D-Mannoside + Water <=> D-Mannose + ROH in the cytoplasm. beta-D-mannoside mannohydrolase, encoded by HK42_RS11505.
- D-Glucoside + Water <=> D-glucose + ROH in the cytoplasm. D-Glucoside glucohydrolase (EC 3.2.1.20, 3.2.1.22), encoded by HK42_RS11505.
- D-galactopyranose 1-phosphate + Water <=> L-Galactose + hydrogenphosphate in the cytoplasm. beta-L-galactose-1-phosphate phosphohydrolase, encoded by WP_002911505.1.
- ganglioside GM1 + Water <=> N-Acetyl-D-galactosaminyl-1,4-beta-N-acetylneuraminyl-2,3-alpha-D- galactosyl-1,4-beta-D-glucosylceramide + D-Galactose in the cytoplasm. D-Galactosyl-N-acetyl-D-galactosaminyl-(N-acetylneuraminyl)-D- galactosyl-D-glucosylceramide galactohydrolase, encoded by WP_002892001.1 or HK42_RS23160 or HK42_RS10385.
- D-Galactosyl-1,4-beta-D-glucosyl-R + UDP-D-galactose(2-) <=> D-Galactosyl-1,3-beta-D-galactosyl-1,4-beta-D-glucosyl-R + proton + UDP in the cytoplasm. UDP-alpha-D-galactose:D-galactosyl-(1->4)-beta-D-glucosyl-R 3-beta-galactosyltransferase, encoded by HK42_RS07270 or WP_002889374.1.

Genes: WP_002888696.1, WP_004144656.1, HK42_RS23455, HK42_RS12175, WP_002912825.1, WP_004151964.1, HK42_RS03260, HK42_RS22255, HK42_RS11505, WP_002911505.1, WP_002892001.1, HK42_RS23160, HK42_RS10385, HK42_RS07270, WP_002889374.1

Subsystem: N-glycan degradation